Tetracycline biosynthesis in Desulfohalobium retbaense (strain DSM 5692)
Subsystem of Path2Models BMID000000140649, a genome-scale metabolic model of Desulfohalobium retbaense (strain DSM 5692). It holds 1 reaction and 1 gene.
The model assigns no subsystems; reactions are grouped by the KEGG pathway of their KEGG reaction, so a group may be only a fragment of its pathway. Arrows are two-way because the pipeline did not curate directions.

1. Acetyl-CoA:carbon-dioxide ligase (ADP-forming), EC 6.4.1.2
   H(+) + malonyl-CoA(5-) + ADP + phosphate <-> acetyl-CoA(4-) + ATP + bicarbonate  (intracellular)
   Genes: Dret_1121